Model Exported from COBRA Toolbox (hongzhonglu/yeast_GEM_multi_omics_analysis): Glycerolipid metabolism (part 1 of 2)
Organism: Saccharomyces cerevisiae S288C
192 reactions and 27 genes.

1. alcohol dehydrogenase (glycerol, NADP) (r_0164)
   D-glyceraldehyde + H+ + NADPH -> glycerol + NADP(+)  (cytoplasm)
   Genes: YPR1 or GRE3

2. glycerol dehydrogenase (NADP-dependent) (r_0487)
   glycerol + NADP(+) -> glycerone + H+ + NADPH  (cytoplasm)
   Genes: GCY1

3. dihydroxyacetone kinase (r_0354)
   ATP + glycerone -> ADP + dihydroxyacetone phosphate + H+  (cytoplasm)
   Genes: DAK2 or DAK1

4. glycerol kinase (r_0488)
   ATP + glycerol -> ADP + glycerol 3-phosphate + H+  (cytoplasm)
   Genes: GUT1

5. glycerol-3-phosphatase (r_0489)
   glycerol 3-phosphate + H2O -> glycerol + phosphate  (cytoplasm)
   Genes: GPP2 or GPP1

6. glycerol-3-phosphate acyltransferase (16:0), ER membrane (r_2308)
   2 H+ + palmitoyl-CoA + glycerol 3-phosphate -> CoA + 1-acyl-sn-glycerol 3-phosphate (16:0)  (cytoplasm)
   Genes: SCT1 or GPT2
   Note: model.S(1281,1000) curated (PR #222)

7. 1-acyl-sn-glycerol-3-phosphate acyltransferase (1-16:0, 2-16:1), ER membrane (r_2332)
   palmitoleoyl-CoA(4-) + 1-acyl-sn-glycerol 3-phosphate (16:0) -> CoA + phosphatidate (1-16:0, 2-16:1)  (cytoplasm)
   Genes: ALE1

8. PA phosphatase (1-16:0, 2-16:1), ER membrane (r_2344)
   H2O + phosphatidate (1-16:0, 2-16:1) -> 2 H+ + phosphate + diglyceride (1-16:0, 2-16:1)  (cytoplasm)
   Genes: PAH1
   Note: model.S(1281,1036) curated (PR #222)

9. diacylglycerol acyltransferase (1-16:0, 2-16:1, 3-16:0), ER membrane (r_2368)
   palmitoyl-CoA + diglyceride (1-16:0, 2-16:1) -> CoA + triglyceride (1-16:0, 2-16:1, 3-16:0)  (cytoplasm)
   Genes: ARE1 or ARE2 or DGA1

10. diacylglycerol acyltransferase (1-16:0, 2-16:1, 3-16:1), ER membrane (r_2376)
   palmitoleoyl-CoA(4-) + diglyceride (1-16:0, 2-16:1) -> CoA + triglyceride (1-16:0, 2-16:1, 3-16:1)  (cytoplasm)
   Genes: ARE1 or ARE2 or DGA1

11. diacylglycerol acyltransferase (1-16:0, 2-16:1, 3-18:0), ER membrane (r_2384)
   stearoyl-CoA + diglyceride (1-16:0, 2-16:1) -> CoA + triglyceride (1-16:0, 2-16:1, 3-18:0)  (cytoplasm)
   Genes: ARE1 or ARE2 or DGA1

12. diacylglycerol acyltransferase (1-16:0, 2-16:1, 3-18:1), ER membrane (r_2392)
   oleoyl-CoA + diglyceride (1-16:0, 2-16:1) -> CoA + triglyceride (1-16:0, 2-16:1, 3-18:1)  (cytoplasm)
   Genes: ARE1 or ARE2 or DGA1

13. PE (1-16:1, 2-18:1) diacylglycerol (1-16:0, 2-16:1) acyltransferase, ER membrane (r_2889)
   diglyceride (1-16:0, 2-16:1) + phosphatidylethanolamine (1-16:1, 2-18:1) <-> triglyceride (1-16:0, 2-16:1, 3-18:1) + 1-acylglycerophosphoethanolamine (16:1)  (cytoplasm)
   Genes: LRO1

14. PC (1-16:1, 2-18:1) diacylglycerol (1-16:0, 2-16:1) acyltransferase, ER membrane (r_2953)
   diglyceride (1-16:0, 2-16:1) + phosphatidylcholine (1-16:1, 2-18:1) <-> triglyceride (1-16:0, 2-16:1, 3-18:1) + 1-acylglycerophosphocholine (16:1)  (cytoplasm)
   Genes: LRO1

15. 1-acyl-sn-glycerol-3-phosphate acyltransferase (1-16:0, 2-18:1), ER membrane (r_2333)
   oleoyl-CoA + 1-acyl-sn-glycerol 3-phosphate (16:0) -> CoA + phosphatidate (1-16:0, 2-18:1)  (cytoplasm)
   Genes: SLC1 or ALE1

16. PA phosphatase (1-16:0, 2-18:1), ER membrane (r_2345)
   H2O + phosphatidate (1-16:0, 2-18:1) -> 2 H+ + phosphate + diglyceride (1-16:0, 2-18:1)  (cytoplasm)
   Genes: PAH1
   Note: model.S(1281,1037) curated (PR #222)

17. diacylglycerol acyltransferase (1-16:0, 2-18:1, 3-16:0), ER membrane (r_2369)
   palmitoyl-CoA + diglyceride (1-16:0, 2-18:1) -> CoA + triglyceride (1-16:0, 2-18:1, 3-16:0)  (cytoplasm)
   Genes: ARE1 or ARE2 or DGA1

18. diacylglycerol acyltransferase (1-16:0, 2-18:1, 3-16:1), ER membrane (r_2377)
   palmitoleoyl-CoA(4-) + diglyceride (1-16:0, 2-18:1) -> CoA + triglyceride (1-16:0, 2-18:1, 3-16:1)  (cytoplasm)
   Genes: ARE1 or ARE2 or DGA1

19. PE (1-18:0, 2-16:1) diacylglycerol (1-16:0, 2-18:1) acyltransferase, ER membrane (r_2918)
   diglyceride (1-16:0, 2-18:1) + phosphatidylethanolamine (1-18:0, 2-16:1) <-> triglyceride (1-16:0, 2-18:1, 3-16:1) + 1-acylglycerophosphoethanolamine (18:0)  (cytoplasm)
   Genes: LRO1

20. PE (1-18:0, 2-16:1) diacylglycerol (1-18:0, 2-16:1) acyltransferase, ER membrane (r_2902)
   diglyceride (1-18:0, 2-16:1) + phosphatidylethanolamine (1-18:0, 2-16:1) <-> triglyceride (1-18:0, 2-16:1, 3-16:1) + 1-acylglycerophosphoethanolamine (18:0)  (cytoplasm)
   Genes: LRO1

21. diacylglycerol acyltransferase (1-16:0, 2-18:1, 3-18:0), ER membrane (r_2385)
   stearoyl-CoA + diglyceride (1-16:0, 2-18:1) -> CoA + triglyceride (1-16:0, 2-18:1, 3-18:0)  (cytoplasm)
   Genes: ARE1 or ARE2 or DGA1

22. diacylglycerol acyltransferase (1-16:0, 2-18:1, 3-18:1), ER membrane (r_2393)
   oleoyl-CoA + diglyceride (1-16:0, 2-18:1) -> CoA + triglyceride (1-16:0, 2-18:1, 3-18:1)  (cytoplasm)
   Genes: ARE1 or ARE2 or DGA1

23. glycerol-3-phosphate acyltransferase (16:1), ER membrane (r_2309)
   2 H+ + palmitoleoyl-CoA(4-) + glycerol 3-phosphate -> CoA + 1-acyl-sn-glycerol 3-phosphate (16:1)  (cytoplasm)
   Genes: SCT1 or GPT2
   Note: model.S(1281,1001) curated (PR #222)

24. 1-acyl-sn-glycerol-3-phosphate acyltransferase (1-16:1, 2-16:1), ER membrane (r_2334)
   palmitoleoyl-CoA(4-) + 1-acyl-sn-glycerol 3-phosphate (16:1) -> CoA + phosphatidate (1-16:1, 2-16:1)  (cytoplasm)
   Genes: ALE1

25. PA phosphatase (1-16:1, 2-16:1), ER membrane (r_2346)
   H2O + phosphatidate (1-16:1, 2-16:1) -> 2 H+ + phosphate + diglyceride (1-16:1, 2-16:1)  (cytoplasm)
   Genes: PAH1
   Note: model.S(1281,1038) curated (PR #222)

26. diacylglycerol acyltransferase (1-16:1, 2-16:1, 3-16:0), ER membrane (r_2370)
   palmitoyl-CoA + diglyceride (1-16:1, 2-16:1) -> CoA + triglyceride (1-16:1, 2-16:1, 3-16:0)  (cytoplasm)
   Genes: ARE1 or ARE2 or DGA1

27. diacylglycerol acyltransferase (1-16:1, 2-16:1, 3-16:1), ER membrane (r_2378)
   palmitoleoyl-CoA(4-) + diglyceride (1-16:1, 2-16:1) -> CoA + triglyceride (1-16:1, 2-16:1, 3-16:1)  (cytoplasm)
   Genes: ARE1 or ARE2 or DGA1

28. diacylglycerol acyltransferase (1-16:1, 2-16:1, 3-18:0), ER membrane (r_2386)
   stearoyl-CoA + diglyceride (1-16:1, 2-16:1) -> CoA + triglyceride (1-16:1, 2-16:1, 3-18:0)  (cytoplasm)
   Genes: ARE1 or ARE2 or DGA1

29. diacylglycerol acyltransferase (1-16:1, 2-16:1, 3-18:1), ER membrane (r_2394)
   oleoyl-CoA + diglyceride (1-16:1, 2-16:1) -> CoA + triglyceride (1-16:1, 2-16:1, 3-18:1)  (cytoplasm)
   Genes: ARE1 or ARE2 or DGA1

30. 1-acyl-sn-glycerol-3-phosphate acyltransferase (1-16:1, 2-18:1), ER membrane (r_2335)
   oleoyl-CoA + 1-acyl-sn-glycerol 3-phosphate (16:1) -> CoA + phosphatidate (1-16:1, 2-18:1)  (cytoplasm)
   Genes: SLC1 or ALE1

31. PA phosphatase (1-16:1, 2-18:1), ER membrane (r_2347)
   H2O + phosphatidate (1-16:1, 2-18:1) -> 2 H+ + phosphate + diglyceride (1-16:1, 2-18:1)  (cytoplasm)
   Genes: PAH1
   Note: model.S(1281,1039) curated (PR #222)

32. diacylglycerol acyltransferase (1-16:1, 2-18:1, 3-16:0), ER membrane (r_2371)
   palmitoyl-CoA + diglyceride (1-16:1, 2-18:1) -> CoA + triglyceride (1-16:1, 2-18:1, 3-16:0)  (cytoplasm)
   Genes: ARE1 or ARE2 or DGA1

33. diacylglycerol acyltransferase (1-16:1, 2-18:1, 3-16:1), ER membrane (r_2379)
   palmitoleoyl-CoA(4-) + diglyceride (1-16:1, 2-18:1) -> CoA + triglyceride (1-16:1, 2-18:1, 3-16:1)  (cytoplasm)
   Genes: ARE1 or ARE2 or DGA1

34. diacylglycerol acyltransferase (1-16:1, 2-18:1, 3-18:0), ER membrane (r_2387)
   stearoyl-CoA + diglyceride (1-16:1, 2-18:1) -> CoA + triglyceride (1-16:1, 2-18:1, 3-18:0)  (cytoplasm)
   Genes: ARE1 or ARE2 or DGA1

35. diacylglycerol acyltransferase (1-16:1, 2-18:1, 3-18:1), ER membrane (r_2395)
   oleoyl-CoA + diglyceride (1-16:1, 2-18:1) -> CoA + triglyceride (1-16:1, 2-18:1, 3-18:1)  (cytoplasm)
   Genes: ARE1 or ARE2 or DGA1

36. glycerol-3-phosphate acyltransferase (18:0), ER membrane (r_2310)
   2 H+ + stearoyl-CoA + glycerol 3-phosphate -> CoA + 1-acyl-sn-glycerol 3-phosphate (18:0)  (cytoplasm)
   Genes: GPT2
   Note: model.S(1281,1002) curated (PR #222)

37. 1-acyl-sn-glycerol-3-phosphate acyltransferase (1-18:0, 2-16:1), ER membrane (r_2336)
   palmitoleoyl-CoA(4-) + 1-acyl-sn-glycerol 3-phosphate (18:0) -> CoA + phosphatidate (1-18:0, 2-16:1)  (cytoplasm)
   Genes: ALE1

38. PA phosphatase (1-18:0, 2-16:1), ER membrane (r_2348)
   H2O + phosphatidate (1-18:0, 2-16:1) -> 2 H+ + phosphate + diglyceride (1-18:0, 2-16:1)  (cytoplasm)
   Genes: PAH1
   Note: model.S(1281,1040) curated (PR #222)

39. diacylglycerol acyltransferase (1-18:0, 2-16:1, 3-16:0), ER membrane (r_2372)
   palmitoyl-CoA + diglyceride (1-18:0, 2-16:1) -> CoA + triglyceride (1-18:0, 2-16:1, 3-16:0)  (cytoplasm)
   Genes: ARE1 or ARE2 or DGA1

40. diacylglycerol acyltransferase (1-18:0, 2-16:1, 3-16:1), ER membrane (r_2380)
   palmitoleoyl-CoA(4-) + diglyceride (1-18:0, 2-16:1) -> CoA + triglyceride (1-18:0, 2-16:1, 3-16:1)  (cytoplasm)
   Genes: ARE1 or ARE2 or DGA1

41. diacylglycerol acyltransferase (1-18:0, 2-16:1, 3-18:0), ER membrane (r_2388)
   stearoyl-CoA + diglyceride (1-18:0, 2-16:1) -> CoA + triglyceride (1-18:0, 2-16:1, 3-18:0)  (cytoplasm)
   Genes: ARE1 or ARE2 or DGA1

42. diacylglycerol acyltransferase (1-18:0, 2-16:1, 3-18:1), ER membrane (r_2396)
   oleoyl-CoA + diglyceride (1-18:0, 2-16:1) -> CoA + triglyceride (1-18:0, 2-16:1, 3-18:1)  (cytoplasm)
   Genes: ARE1 or ARE2 or DGA1

43. 1-acyl-sn-glycerol-3-phosphate acyltransferase (1-18:0, 2-18:1), ER membrane (r_2337)
   oleoyl-CoA + 1-acyl-sn-glycerol 3-phosphate (18:0) -> CoA + phosphatidate (1-18:0, 2-18:1)  (cytoplasm)
   Genes: SLC1 or ALE1

44. PA phosphatase (1-18:0, 2-18:1), ER membrane (r_2349)
   H2O + phosphatidate (1-18:0, 2-18:1) -> 2 H+ + phosphate + diglyceride (1-18:0, 2-18:1)  (cytoplasm)
   Genes: PAH1
   Note: model.S(1281,1041) curated (PR #222)

45. diacylglycerol acyltransferase (1-18:0, 2-18:1, 3-16:0), ER membrane (r_2373)
   palmitoyl-CoA + diglyceride (1-18:0, 2-18:1) -> CoA + triglyceride (1-18:0, 2-18:1, 3-16:0)  (cytoplasm)
   Genes: ARE1 or ARE2 or DGA1

46. diacylglycerol acyltransferase (1-18:0, 2-18:1, 3-16:1), ER membrane (r_2381)
   palmitoleoyl-CoA(4-) + diglyceride (1-18:0, 2-18:1) -> CoA + triglyceride (1-18:0, 2-18:1, 3-16:1)  (cytoplasm)
   Genes: ARE1 or ARE2 or DGA1

47. PC (1-16:0, 2-16:1) diacylglycerol (1-18:0, 2-18:1) acyltransferase, ER membrane (r_2996)
   diglyceride (1-18:0, 2-18:1) + phosphatidylcholine (1-16:0, 2-16:1) <-> triglyceride (1-18:0, 2-18:1, 3-16:1) + 1-acylglycerophosphocholine (16:0)  (cytoplasm)
   Genes: LRO1

48. diacylglycerol acyltransferase (1-18:0, 2-18:1, 3-18:0), ER membrane (r_2389)
   stearoyl-CoA + diglyceride (1-18:0, 2-18:1) -> CoA + triglyceride (1-18:0, 2-18:1, 3-18:0)  (cytoplasm)
   Genes: ARE1 or ARE2 or DGA1

49. diacylglycerol acyltransferase (1-18:0, 2-18:1, 3-18:1), ER membrane (r_2397)
   oleoyl-CoA + diglyceride (1-18:0, 2-18:1) -> CoA + triglyceride (1-18:0, 2-18:1, 3-18:1)  (cytoplasm)
   Genes: ARE1 or ARE2 or DGA1

50. glycerol-3-phosphate acyltransferase (16:0), lipid particle (r_2316)
   glycerol 3-phosphate + 2 H+ + palmitoyl-CoA -> CoA + 1-acyl-sn-glycerol 3-phosphate (16:0)  (cytoplasm)
   Genes: GPT2
   Note: model.S(1281,1008) curated (PR #222)

51. 1-acyl-sn-glycerol-3-phosphate acyltransferase (1-16:0, 2-18:1), lipid particle (r_2340)
   oleoyl-CoA + 1-acyl-sn-glycerol 3-phosphate (16:0) -> CoA + phosphatidate (1-16:0, 2-18:1)  (cytoplasm)
   Genes: SLC1 or TGL4 or TGL5

52. glycerol-3-phosphate acyltransferase (18:1), lipid particle (r_2319)
   glycerol 3-phosphate + 2 H+ + oleoyl-CoA -> CoA + 1-acyl-sn-glycerol 3-phosphate (18:1)  (cytoplasm)
   Genes: GPT2
   Note: model.S(1281,1011) curated (PR #222)

53. 1-acyl-sn-glycerol-3-phosphate acyltransferase (1-18:1, 2-18:1), lipid particle (r_2343)
   oleoyl-CoA + 1-acyl-sn-glycerol 3-phosphate (18:1) -> CoA + phosphatidate (1-18:1, 2-18:1)  (cytoplasm)
   Genes: SLC1 or TGL4 or TGL5

54. 1-acyl-sn-glycerol-3-phosphate acyltransferase (1-18:1, 2-16:1), ER membrane (r_2338)
   palmitoleoyl-CoA(4-) + 1-acyl-sn-glycerol 3-phosphate (18:1) -> CoA + phosphatidate (1-18:1, 2-16:1)  (cytoplasm)
   Genes: ALE1

55. PA phosphatase (1-18:1, 2-16:1), ER membrane (r_2350)
   H2O + phosphatidate (1-18:1, 2-16:1) -> 2 H+ + phosphate + diglyceride (1-18:1, 2-16:1)  (cytoplasm)
   Genes: PAH1
   Note: model.S(1281,1042) curated (PR #222)

56. diacylglycerol acyltransferase (1-18:1, 2-16:1, 3-16:0), ER membrane (r_2374)
   palmitoyl-CoA + diglyceride (1-18:1, 2-16:1) -> CoA + triglyceride (1-18:1, 2-16:1, 3-16:0)  (cytoplasm)
   Genes: ARE1 or ARE2 or DGA1

57. diacylglycerol acyltransferase (1-18:1, 2-16:1, 3-16:1), ER membrane (r_2382)
   palmitoleoyl-CoA(4-) + diglyceride (1-18:1, 2-16:1) -> CoA + triglyceride (1-18:1, 2-16:1, 3-16:1)  (cytoplasm)
   Genes: ARE1 or ARE2 or DGA1

58. PE (1-16:0, 2-16:1) diacylglycerol (1-18:1, 2-16:1) acyltransferase, ER membrane (r_2908)
   diglyceride (1-18:1, 2-16:1) + phosphatidylethanolamine (1-16:0, 2-16:1) <-> triglyceride (1-18:1, 2-16:1, 3-16:1) + 1-acylglycerophosphoethanolamine (16:0)  (cytoplasm)
   Genes: LRO1

59. diacylglycerol acyltransferase (1-18:1, 2-16:1, 3-18:0), ER membrane (r_2390)
   stearoyl-CoA + diglyceride (1-18:1, 2-16:1) -> CoA + triglyceride (1-18:1, 2-16:1, 3-18:0)  (cytoplasm)
   Genes: ARE1 or ARE2 or DGA1

60. diacylglycerol acyltransferase (1-18:1, 2-16:1, 3-18:1), ER membrane (r_2398)
   oleoyl-CoA + diglyceride (1-18:1, 2-16:1) -> CoA + triglyceride (1-18:1, 2-16:1, 3-18:1)  (cytoplasm)
   Genes: ARE1 or ARE2 or DGA1

61. 1-acyl-sn-glycerol-3-phosphate acyltransferase (1-18:1, 2-18:1), ER membrane (r_2339)
   oleoyl-CoA + 1-acyl-sn-glycerol 3-phosphate (18:1) -> CoA + phosphatidate (1-18:1, 2-18:1)  (cytoplasm)
   Genes: SLC1 or ALE1

62. PA phosphatase (1-18:1, 2-18:1), ER membrane (r_2351)
   H2O + phosphatidate (1-18:1, 2-18:1) -> 2 H+ + phosphate + diglyceride (1-18:1, 2-18:1)  (cytoplasm)
   Genes: PAH1
   Note: model.S(1281,1043) curated (PR #222)

63. diacylglycerol acyltransferase (1-18:1, 2-18:1, 3-16:0), ER membrane (r_2375)
   palmitoyl-CoA + diglyceride (1-18:1, 2-18:1) -> CoA + triglyceride (1-18:1, 2-18:1, 3-16:0)  (cytoplasm)
   Genes: ARE1 or ARE2 or DGA1

64. diacylglycerol acyltransferase (1-18:1, 2-18:1, 3-16:1), ER membrane (r_2383)
   palmitoleoyl-CoA(4-) + diglyceride (1-18:1, 2-18:1) -> CoA + triglyceride (1-18:1, 2-18:1, 3-16:1)  (cytoplasm)
   Genes: ARE1 or ARE2 or DGA1

65. diacylglycerol acyltransferase (1-18:1, 2-18:1, 3-18:0), ER membrane (r_2391)
   stearoyl-CoA + diglyceride (1-18:1, 2-18:1) -> CoA + triglyceride (1-18:1, 2-18:1, 3-18:0)  (cytoplasm)
   Genes: ARE1 or ARE2 or DGA1

66. diacylglycerol acyltransferase (1-18:1, 2-18:1, 3-18:1), ER membrane (r_2399)
   oleoyl-CoA + diglyceride (1-18:1, 2-18:1) -> CoA + triglyceride (1-18:1, 2-18:1, 3-18:1)  (cytoplasm)
   Genes: ARE1 or ARE2 or DGA1

67. 1-acyl-sn-glycerol-3-phosphate acyltransferase (1-16:1, 2-18:1), lipid particle (r_2341)
   oleoyl-CoA + 1-acyl-sn-glycerol 3-phosphate (16:1) -> CoA + phosphatidate (1-16:1, 2-18:1)  (cytoplasm)
   Genes: SLC1 or TGL4 or TGL5

68. 1-acyl-sn-glycerol-3-phosphate acyltransferase (1-18:0, 2-18:1), lipid particle (r_2342)
   oleoyl-CoA + 1-acyl-sn-glycerol 3-phosphate (18:0) -> CoA + phosphatidate (1-18:0, 2-18:1)  (cytoplasm)
   Genes: SLC1 or TGL4 or TGL5

69. lysoPA phosphatase (16:0), vacuolar membrane (r_3244)
   H2O + 1-acyl-sn-glycerol 3-phosphate (16:0) -> phosphate + 2 H+ + 1-monoglyceride (16:0)  (cytoplasm)
   Genes: DPP1
   Note: model.S(1658,1918) curated (PR #222)

70. lysoPA phosphatase (16:1), vacuolar membrane (r_3245)
   H2O + 1-acyl-sn-glycerol 3-phosphate (16:1) -> phosphate + 2 H+ + 1-monoglyceride (16:1)  (cytoplasm)
   Genes: DPP1
   Note: model.S(1658,1919) curated (PR #222)

71. lysoPA phosphatase (18:0), vacuolar membrane (r_3246)
   H2O + 1-acyl-sn-glycerol 3-phosphate (18:0) -> phosphate + 2 H+ + 1-monoglyceride (18:0)  (cytoplasm)
   Genes: DPP1
   Note: model.S(1658,1920) curated (PR #222)

72. lysoPA phosphatase (18:1), vacuolar membrane (r_3247)
   H2O + 1-acyl-sn-glycerol 3-phosphate (18:1) -> phosphate + 2 H+ + 1-monoglyceride (18:1)  (cytoplasm)
   Genes: DPP1
   Note: model.S(1658,1921) curated (PR #222)

73. MAG lipase (1-16:0), lipid particle (r_3308)
   H2O + 1-monoglyceride (16:0) -> H+ + palmitate + glycerol  (cytoplasm)
   Genes: YJU3

74. MAG lipase (1-16:1), lipid particle (r_3309)
   H2O + 1-monoglyceride (16:1) -> H+ + palmitoleate + glycerol  (cytoplasm)
   Genes: YJU3

75. MAG lipase (1-18:0), lipid particle (r_3310)
   H2O + 1-monoglyceride (18:0) -> H+ + stearate + glycerol  (cytoplasm)
   Genes: YJU3

76. MAG lipase (1-18:1), lipid particle (r_3311)
   H2O + 1-monoglyceride (18:1) -> H+ + oleate + glycerol  (cytoplasm)
   Genes: YJU3

77. PC phospholipase A2 (1-16:0, 2-16:1), lipid particle (r_3316)
   H2O + phosphatidylcholine (1-16:0, 2-16:1) -> H+ + palmitoleate + 1-acylglycerophosphocholine (16:0)  (cytoplasm)
   Genes: TGL4

78. PC phospholipase A2 (1-16:1, 2-16:1), lipid particle (r_3317)
   H2O + phosphatidylcholine (1-16:1, 2-16:1) -> H+ + palmitoleate + 1-acylglycerophosphocholine (16:1)  (cytoplasm)
   Genes: TGL4

79. PC phospholipase A2 (1-18:0, 2-16:1), lipid particle (r_3318)
   H2O + phosphatidylcholine (1-18:0, 2-16:1) -> H+ + palmitoleate + 1-acylglycerophosphocholine (18:0)  (cytoplasm)
   Genes: TGL4

80. PC phospholipase A2 (1-18:1, 2-16:1), lipid particle (r_3319)
   H2O + phosphatidylcholine (1-18:1, 2-16:1) -> H+ + palmitoleate + 1-acylglycerophosphocholine (18:1)  (cytoplasm)
   Genes: TGL4

81. PC phospholipase A2 (1-16:0, 2-18:1), lipid particle (r_3320)
   H2O + phosphatidylcholine (1-16:0, 2-18:1) -> H+ + oleate + 1-acylglycerophosphocholine (16:0)  (cytoplasm)
   Genes: TGL4

82. PC phospholipase A2 (1-16:1, 2-18:1), lipid particle (r_3321)
   H2O + phosphatidylcholine (1-16:1, 2-18:1) -> H+ + oleate + 1-acylglycerophosphocholine (16:1)  (cytoplasm)
   Genes: TGL4

83. PC phospholipase A2 (1-18:0, 2-18:1), lipid particle (r_3322)
   H2O + phosphatidylcholine (1-18:0, 2-18:1) -> H+ + oleate + 1-acylglycerophosphocholine (18:0)  (cytoplasm)
   Genes: TGL4

84. PC phospholipase A2 (1-18:1, 2-18:1), lipid particle (r_3323)
   H2O + phosphatidylcholine (1-18:1, 2-18:1) -> H+ + oleate + 1-acylglycerophosphocholine (18:1)  (cytoplasm)
   Genes: TGL4

85. PE phospholipase A2 (1-16:0, 2-16:1), lipid particle (r_3324)
   H2O + phosphatidylethanolamine (1-16:0, 2-16:1) -> H+ + palmitoleate + 1-acylglycerophosphoethanolamine (16:0)  (cytoplasm)
   Genes: TGL4

86. PE phospholipase A2 (1-16:1, 2-16:1), lipid particle (r_3325)
   H2O + phosphatidylethanolamine (1-16:1, 2-16:1) -> H+ + palmitoleate + 1-acylglycerophosphoethanolamine (16:1)  (cytoplasm)
   Genes: TGL4

87. PE phospholipase A2 (1-18:0, 2-16:1), lipid particle (r_3326)
   H2O + phosphatidylethanolamine (1-18:0, 2-16:1) -> H+ + palmitoleate + 1-acylglycerophosphoethanolamine (18:0)  (cytoplasm)
   Genes: TGL4

88. PE phospholipase A2 (1-18:1, 2-16:1), lipid particle (r_3327)
   H2O + phosphatidylethanolamine (1-18:1, 2-16:1) -> H+ + palmitoleate + 1-acylglycerophosphoethanolamine (18:1)  (cytoplasm)
   Genes: TGL4

89. PE phospholipase A2 (1-16:0, 2-18:1), lipid particle (r_3328)
   H2O + phosphatidylethanolamine (1-16:0, 2-18:1) -> H+ + oleate + 1-acylglycerophosphoethanolamine (16:0)  (cytoplasm)
   Genes: TGL4

90. PE phospholipase A2 (1-16:1, 2-18:1), lipid particle (r_3329)
   H2O + phosphatidylethanolamine (1-16:1, 2-18:1) -> H+ + oleate + 1-acylglycerophosphoethanolamine (16:1)  (cytoplasm)
   Genes: TGL4

91. PE phospholipase A2 (1-18:0, 2-18:1), lipid particle (r_3330)
   H2O + phosphatidylethanolamine (1-18:0, 2-18:1) -> H+ + oleate + 1-acylglycerophosphoethanolamine (18:0)  (cytoplasm)
   Genes: TGL4

92. PE phospholipase A2 (1-18:1, 2-18:1), lipid particle (r_3331)
   H2O + phosphatidylethanolamine (1-18:1, 2-18:1) -> H+ + oleate + 1-acylglycerophosphoethanolamine (18:1)  (cytoplasm)
   Genes: TGL4

93. PA kinase (1-16:0, 2-16:1), Golgi membrane (r_3332)
   phosphatidate (1-16:0, 2-16:1) + H+ + ATP <-> ADP + 1,2-diacylglycerol 3-diphosphate (1-16:0, 2-16:1)  (cytoplasm)
   Note: model.S(1640,2934) curated (PR #222)

94. PA kinase (1-16:1, 2-16:1), Golgi membrane (r_3333)
   phosphatidate (1-16:1, 2-16:1) + H+ + ATP <-> ADP + 1,2-diacylglycerol 3-diphosphate (1-16:1, 2-16:1)  (cytoplasm)
   Note: model.S(1640,2935) curated (PR #222)

95. PA kinase (1-18:0, 2-16:1), Golgi membrane (r_3334)
   phosphatidate (1-18:0, 2-16:1) + H+ + ATP <-> ADP + 1,2-diacylglycerol 3-diphosphate (1-18:0, 2-16:1)  (cytoplasm)
   Note: model.S(1640,2936) curated (PR #222)

96. PA kinase (1-18:1, 2-16:1), Golgi membrane (r_3335)
   phosphatidate (1-18:1, 2-16:1) + H+ + ATP <-> ADP + 1,2-diacylglycerol 3-diphosphate (1-18:1, 2-16:1)  (cytoplasm)
   Note: model.S(1640,2937) curated (PR #222)

97. PA kinase (1-16:0, 2-18:1), Golgi membrane (r_3336)
   phosphatidate (1-16:0, 2-18:1) + H+ + ATP <-> ADP + 1,2-diacylglycerol 3-diphosphate (1-16:0, 2-18:1)  (cytoplasm)
   Note: model.S(1640,2938) curated (PR #222)